Automatically generated model for Zebrafish-Skin-wt - Zebrafish-Skin-wt (SimonLammmm/ad-pd-retinoid): Lysine biosynthesis
Organism: an organism or community that the file does not name
4 reactions.
The model file names no subsystems; reactions are grouped by the subsystem or pathway that their identifiers have in BiGG, VMH, KEGG or MetaCyc, so a group may be only a fragment of its pathway.

reaction | equation | compartment | EC | gene rule | PMID
AATAm: L-2-aminoadipate:2-oxoglutarate aminotransferase [mitochondria] | 2-Oxoglutarate + L 2 Aminoadipate C6H10NO4 <-> L-Glutamate + 2-Oxoadipate C6H6O5 | mitochondrial matrix | 2.6.1.39 | - | -
L2AADIPADOR2m: L-2-aminoadipate-6-semialdehyde:NAD(P)+ 6-oxidoreductase; [mitochondria] | ATP + L 2 Aminoadipate C6H10NO4 -> Diphosphate + L-2-Aminoadipate adenylate | mitochondrial matrix | 1.2.1.31 | - | -
AADPSAEDH2m: L-2-Aminoadipate-6-semialdehyde:NAD(P)+ 6-oxidoreductase [mitochondria] | L-2-Aminoadipate adenylate + Holo-lys2 -> AMP + alpha-Aminoadipoyl-S-acyl enzyme | mitochondrial matrix | 1.2.1.31 | - | -
AADPSAEDH: L-2-Aminoadipate-6-semialdehyde:NAD(P)+ 6-oxidoreductase [mitochondria] | NADPH + H+ + alpha-Aminoadipoyl-S-acyl enzyme <-> NADP+ + L 2 Aminoadipate 6 semialdehyde C6H11NO3 + Holo-lys2 | mitochondrial matrix | 1.2.1.31 | - | -